One subsystem of AGORA2 Clostridium tyrobutyricum DSM 2637, a genome-scale metabolic model of Clostridium tyrobutyricum DSM 2637, version 2.01: 15 reactions and 21 genes.

1. Deoxyribokinase, EC 2.7.1.15
   ATP + 2-deoxy-D-ribose → 2-deoxy-D-ribose 5-phosphate(2-) + ADP + H+  (cytosol)
   Genes: g.207086.CDS.1948 or g.207086.CDS.1128

2. 2-Deoxy-D-Ribose 1-Phosphate 1, 5-Phosphomutase Ec:5.4.2.7
   2-Deoxy-D-ribose 1-phosphate ⇌ 2-deoxy-D-ribose 5-phosphate(2-)  (cytosol)
   Genes: g.207086.CDS.1672

3. Phosphogluconate Dehydrogenase, EC 1.1.1.351, 1.1.1.44
   6-Phospho-D-gluconate + NADP+ → CO2 + NADPH + D-ribulose 5-phosphate(2-)  (cytosol)
   Genes: 1121342.4.2274_18.peg

4. Ribulose 5-Phosphate 3-Epimerase, EC 5.1.3.1
   D-ribulose 5-phosphate(2-) ⇌ D-xylulose 5-phosphate(2-)  (cytosol)
   Genes: g.207086.CDS.412 or (g.207086.CDS.1292 or g.207086.CDS.1979)

5. Transketolase, EC 2.2.1.1
   alpha-D-Ribose 5-phosphate + D-xylulose 5-phosphate(2-) ⇌ Glyceraldehyde 3-phosphate + Sedoheptulose 7-phosphate  (cytosol)
   Genes: 1121342.4.168_42.peg or 1121342.4.2005_44.peg or 1121342.4.2006_43.peg or 1121342.4.2620_42.peg

6. Transaldolase, EC 2.2.1.2
   Glyceraldehyde 3-phosphate + Sedoheptulose 7-phosphate ⇌ D-Erythrose 4-phosphate + D-Fructose 6-phosphate  (cytosol)
   Genes: 1121342.4.2621_41.peg

7. Sedoheptulose 1,7-bisphosphate D-glyceraldehyde-3-phosphate-lyase, EC 4.1.2.13
   Sedoheptulose 1,7-bisphosphate ⇌ Dihydroxyacetone phosphate + D-Erythrose 4-phosphate  (cytosol)
   Genes: g.207086.CDS.306

8. Transketolase, EC 2.2.1.1
   D-Erythrose 4-phosphate + D-xylulose 5-phosphate(2-) ⇌ D-Fructose 6-phosphate + Glyceraldehyde 3-phosphate  (cytosol)
   Genes: 1121342.4.168_42.peg or 1121342.4.2005_44.peg or 1121342.4.2006_43.peg or 1121342.4.2620_42.peg

9. ATPSedoheptulose 7-phosphate 1-phosphotransferase, EC 2.7.1.11
   ATP + Sedoheptulose 7-phosphate → ADP + H+ + Sedoheptulose 1,7-bisphosphate  (cytosol)
   Genes: g.207086.CDS.2094 or g.207086.CDS.1484

10. Ribose-5-Phosphate Isomerase, EC 5.3.1.6
   alpha-D-Ribose 5-phosphate ⇌ D-ribulose 5-phosphate(2-)  (cytosol)
   Genes: 1121342.4.1991_39.peg or 1121342.4.2622_40.peg or 1121342.4.41_40.peg

11. Phosphopentomutase, EC 5.4.2.-, 5.4.2.2, 5.4.2.7
   alpha-D-Ribose 1-phosphate ⇌ alpha-D-Ribose 5-phosphate  (cytosol)
   Genes: g.207086.CDS.1672

12. Phosphoribosylpyrophosphate Synthetase, EC 2.7.6.1
   ATP + alpha-D-Ribose 5-phosphate ⇌ AMP + H+ + 5-Phospho-alpha-D-ribose 1-diphosphate  (cytosol)
   Genes: g.207086.CDS.2845

13. Ribokinase, EC 2.7.1.15
   ATP + D-ribose → ADP + H+ + alpha-D-Ribose 5-phosphate  (cytosol)
   Genes: g.207086.CDS.1128 or g.207086.CDS.1948

14. D-Ribulokinase, EC 2.7.1.47
   ATP + D-ribulose → ADP + H+ + D-ribulose 5-phosphate(2-)  (cytosol)
   Genes: g.207086.CDS.1145

15. Xylulokinase, EC 2.7.1.17
   ATP + D-xylulose → ADP + H+ + D-xylulose 5-phosphate(2-)  (cytosol)
   Genes: g.207086.CDS.1394

Subsystem: Pentose phosphate pathway